One subsystem of AGORA2 Lactobacillus jensenii 1153, a genome-scale metabolic model of Lactobacillus jensenii 1153, version 2.01: 14 reactions and 7 genes.
Reactions are grouped by the subsystem they have in other AGORA2 strains.

reaction | equation | compartment | EC | gene rule | PMID
Maltodextrin glucosidase (dextrin) | Dextrin + 5 H2O -> 6 D-glucose | cytoplasm | 3.2.1.20 | g.1482.peg.1247 | -
Maltose phosphorylase | Maltose + phosphate <-> beta D-Glucose 1-phosphate + D-glucose | cytoplasm | 2.4.1.8 | g.1482.peg.1484 and g.1482.peg.1484 | -
alpha,alpha-Trehalose:orthophosphate beta-D-glucosyltransferase | phosphate + Trehalose <-> beta D-Glucose 1-phosphate + D-glucose | cytoplasm | 2.4.1.64 | g.1482.peg.1484 and g.1482.peg.1484 | -
beta-fructofuranosidase | H2O + Sucrose 6-phosphate -> D-Fructose + D-Glucose 6-phosphate | cytoplasm | 3.2.1.26 | g.1482.peg.65 | -
3 phospho D glyceroyl phosphate alpha D glucose 1 phosphate 6 phosphotransferase | 3-Phospho-D-glyceroyl phosphate + D-Glucose 1-phosphate <-> 3-Phospho-D-glycerate + Alpha-D-Glucose 1,6-bisphosphate | cytoplasm | - | g.1482.peg.1516 | -
Isomaltose 6-alpha-D-glucanohydrolase | H2O + Isomaltose, Brachiose -> 2 D-glucose | cytoplasm | 3.2.1.10 | g.1482.peg.1247 | -
maltose-6-phosphate hydrolase | H2O + Maltose 6-phosphate -> D-Glucose 6-phosphate + D-glucose | cytoplasm | 3.2.1.122 | g.1482.peg.736 | -
Maltodextrin glucosidase (maltoheptaose) | H2O + maltoheptaose -> D-glucose + Maltohexaose | cytoplasm | 3.2.1.1 | g.1482.peg.1247 | -
Maltodextrin glucosidase (maltohexaose) | H2O + Maltohexaose -> D-glucose + maltopentaose | cytoplasm | 3.2.1.1 | g.1482.peg.1247 | -
Maltodextrin glucosidase (maltopentaose) | H2O + maltopentaose -> D-glucose + Maltotetraose | cytoplasm | 3.2.1.1 | g.1482.peg.1247 | -
Maltodextrin glucosidase (maltotetraose) | H2O + Maltotetraose -> D-glucose + maltotriose | cytoplasm | 3.2.1.1 | g.1482.peg.1247 | -
Maltodextrin Glucosidase (Maltotriose) | H2O + maltotriose -> D-glucose + Maltose | cytoplasm | 3.2.1.20 | g.1482.peg.1247 | -
Alpha-Glucosidase | H2O + Maltose -> 2 D-glucose | cytoplasm | 3.2.1.20 | g.1482.peg.1247 or g.1482.peg.225 | -
trehalose-6-phosphate hydrolase | H2O + alpha,alpha-Trehalose 6-phosphate -> D-Glucose 6-phosphate + D-glucose | cytoplasm | 3.2.1.93 | g.1482.peg.1224 | -

Genes: g.1482.peg.1247, g.1482.peg.65, g.1482.peg.1516, g.1482.peg.225, g.1482.peg.736, g.1482.peg.1484, g.1482.peg.1224

Subsystem: Starch and sucrose metabolism